Pathway: Biosynthesis of secondary metabolites - Anaerococcus sp. AH8042_DFU013_CI05
KEGG pathway anz01110
Organism: Anaerococcus sp. AH8042_DFU013_CI05 (Prokaryotes > Bacteria > other Bacillota > Anaerococcus)
The steps and any description are KEGG's general ones. This genome's genes are matched to them by orthology.
Only part of this genome's gene assignments is listed here.
Class: Pathway map

## Cysteine biosynthesis, serine => cysteine (module M00021, complete in this genome)
1. L-Serine <=> O-Acetyl-L-serine. L-Serine + Acetyl-CoA <=> O-Acetyl-L-serine + CoA (R00586, EC 2.3.1.30). Catalysed by serine O-acetyltransferase: epsC (ACKRLN_00490).
2. O-Acetyl-L-serine + Hydrogen sulfide <=> L-Cysteine. O-Acetyl-L-serine + Hydrogen sulfide <=> L-Cysteine + Acetate (R00897, EC 2.5.1.47). Catalysed by cysteine synthase: cysK (ACKRLN_00485).

## C5 isoprenoid biosynthesis, non-mevalonate pathway (module M00096, partly present)
1. D-Glyceraldehyde 3-phosphate + Pyruvate <=> 1-Deoxy-D-xylulose 5-phosphate. Reaction R05636.
2. 1-Deoxy-D-xylulose 5-phosphate <=> 2-C-Methyl-D-erythritol 4-phosphate. Reaction R05688.
3. 2-C-Methyl-D-erythritol 4-phosphate <=> 4-(Cytidine 5'-diphospho)-2-C-methyl-D-erythritol. Reaction R05633.
4. 4-(Cytidine 5'-diphospho)-2-C-methyl-D-erythritol <=> 2-Phospho-4-(cytidine 5'-diphospho)-2-C-methyl-D-erythritol. 4-(Cytidine 5'-diphospho)-2-C-methyl-D-erythritol + ATP <=> 2-Phospho-4-(cytidine 5'-diphospho)-2-C-methyl-D-erythritol + ADP (R05634, EC 2.7.1.148). Catalysed by 4-diphosphocytidyl-2-C-methyl-D-erythritol kinase: ispE (ACKRLN_01205).
5. 2-Phospho-4-(cytidine 5'-diphospho)-2-C-methyl-D-erythritol <=> 2-C-Methyl-D-erythritol 2,4-cyclodiphosphate. 2-Phospho-4-(cytidine 5'-diphospho)-2-C-methyl-D-erythritol <=> 2-C-Methyl-D-erythritol 2,4-cyclodiphosphate + CMP (R05637, EC 4.6.1.12). Catalysed by 2-C-methyl-D-erythritol 2,4-cyclodiphosphate synthase: ispF (ACKRLN_08760).
6. 2-C-Methyl-D-erythritol 2,4-cyclodiphosphate <=> 1-Hydroxy-2-methyl-2-butenyl 4-diphosphate. 2-C-Methyl-D-erythritol 2,4-cyclodiphosphate + 2 Reduced ferredoxin <=> 1-Hydroxy-2-methyl-2-butenyl 4-diphosphate + H2O + 2 Oxidized ferredoxin (R08689, EC 1.17.7.1). Catalysed by (E)-4-hydroxy-3-methylbut-2-enyl-diphosphate synthase: ispG (ACKRLN_05385). Alternatively: 1-Hydroxy-2-methyl-2-butenyl 4-diphosphate + H2O + Oxidized flavodoxin <=> 2-C-Methyl-D-erythritol 2,4-cyclodiphosphate + Reduced flavodoxin (R10859, EC 1.17.7.3). Catalysed by (E)-4-hydroxy-3-methylbut-2-enyl-diphosphate synthase: ispG.
7. 1-Hydroxy-2-methyl-2-butenyl 4-diphosphate <=> Isopentenyl diphosphate. Reaction R05884.
8. Isopentenyl diphosphate <=> Dimethylallyl diphosphate (R01123, EC 5.3.3.2). Catalysed by isopentenyl-diphosphate Delta-isomerase: fni (ACKRLN_06440).

## Further reactions
  Glycine <=> L-Serine. 5,10-Methylenetetrahydrofolate + Glycine + H2O <=> Tetrahydrofolate + L-Serine (R00945, EC 2.1.2.1). Catalysed by glycine hydroxymethyltransferase: glyA (ACKRLN_03140).
  L-Methionine <=> S-Adenosyl-L-methionine. Orthophosphate + Diphosphate + S-Adenosyl-L-methionine <=> ATP + L-Methionine + H2O (R00177, EC 2.5.1.6). Catalysed by S-adenosylmethionine synthetase: metK (ACKRLN_08765).
  ADP-glucose <=> Amylose. ADP-glucose + Amylose <=> ADP + Amylose (R02421, EC 2.4.1.21). Catalysed by starch synthase: glgA (ACKRLN_02905).
  Amylose <=> Starch (R02110, EC 2.4.1.18). Catalysed by 1,4-alpha-glucan branching enzyme: ACKRLN_08895.
  Carbamoyl phosphate <=> L-Citrulline. Carbamoyl phosphate + L-Ornithine <=> Orthophosphate + L-Citrulline (R01398, EC 2.1.3.3). Catalysed by ornithine carbamoyltransferase: argF (ACKRLN_07870).
  N-(L-Arginino)succinate <=> L-Arginine. N-(L-Arginino)succinate <=> Fumarate + L-Arginine (R01086, EC 4.3.2.1). Catalysed by argininosuccinate lyase: argH (ACKRLN_01185).
  Acetaldehyde <=> Acetate. Acetaldehyde + NAD+ + H2O <=> Acetate + NADH + H+ (R00710, EC 1.2.1.3). Catalysed by aldehyde dehydrogenase (NAD+): ACKRLN_07665.
  Pyruvate <=> Phosphoenolpyruvate. ATP + Pyruvate <=> ADP + Phosphoenolpyruvate (R00200, EC 2.7.1.40). Catalysed by pyruvate kinase: pyk (ACKRLN_04910).
  Pyruvate <=> Acetyl-CoA. 2 Reduced ferredoxin + Acetyl-CoA + CO2 + 2 H+ <=> 2 Oxidized ferredoxin + Pyruvate + CoA (R01196, EC 1.2.7.1). Catalysed by pyruvate-ferredoxin/flavodoxin oxidoreductase: nifJ (ACKRLN_02415).
  Dimethylallyl diphosphate <=> tRNA containing 6-isopentenyladenosine. Dimethylallyl diphosphate + tRNA adenine <=> Diphosphate + tRNA containing 6-isopentenyladenosine (R01122, EC 2.5.1.75). Catalysed by tRNA dimethylallyltransferase: miaA (ACKRLN_03315).
  Menaquinone <=> Menaquinol. Menaquinone + H+ + NADH <=> Menaquinol + NAD+ (R02964, EC 1.6.5.2). Catalysed by NAD(P)H dehydrogenase (quinone): wrbA (ACKRLN_04280).
  Phylloquinol <=> Phylloquinone. Phylloquinone + NADH + H+ <=> Phylloquinol + NAD+ (R03816, EC 1.6.5.2). Catalysed by NAD(P)H dehydrogenase (quinone): wrbA.
  L-Serine <=> Pyruvate. L-Serine <=> Pyruvate + Ammonia (R00220, EC 4.3.1.19). Catalysed by threonine dehydratase: ilvA (ACKRLN_00560).
  2-Phospho-D-glycerate <=> Phosphoenolpyruvate. 2-Phospho-D-glycerate <=> Phosphoenolpyruvate + H2O (R00658, EC 4.2.1.11). Catalysed by enolase 1/2/3: eno (ACKRLN_02695).
  2-Phospho-D-glycerate <=> 3-Phospho-D-glycerate (R01518, EC 5.4.2.11). Catalysed by 2,3-bisphosphoglycerate-dependent phosphoglycerate mutase: gpmA (ACKRLN_08775).
  Ammonia <=> L-Glutamine. L-Glutamine + H2O <=> L-Glutamate + Ammonia (R00256, EC 3.5.1.2). Catalysed by glutaminase: glsA (ACKRLN_05980).
  ATP + Glycerol <=> ADP + sn-Glycerol 3-phosphate (R00847, EC 2.7.1.30). Catalysed by glycerol kinase: glpK (ACKRLN_00615).
  Links D-Glyceraldehyde and D-Glycerate. D-Glyceraldehyde + NAD+ + H2O <=> D-Glycerate + NADH + H+ (R01752, EC 1.2.1.3). Catalysed by aldehyde dehydrogenase (NAD+): ACKRLN_07665.
  sn-Glycerol 3-phosphate <=> Glycerone phosphate. sn-Glycerol 3-phosphate + NAD+ <=> Glycerone phosphate + NADH + H+ (R00842, EC 1.1.1.94). Catalysed by glycerol-3-phosphate dehydrogenase (NAD(P)+): ACKRLN_07245.
  sn-Glycerol 3-phosphate <=> Glycerone phosphate. sn-Glycerol 3-phosphate + NADP+ <=> Glycerone phosphate + NADPH + H+ (R00844, EC 1.1.1.94). Catalysed by glycerol-3-phosphate dehydrogenase (NAD(P)+): ACKRLN_07245.
  sn-Glycerol 3-phosphate <=> 1-Acyl-sn-glycerol 3-phosphate. Acyl phosphate + sn-Glycerol 3-phosphate <=> 1-Acyl-sn-glycerol 3-phosphate + Orthophosphate (R12241, EC 2.3.1.275). Catalysed by acyl phosphate:glycerol-3-phosphate acyltransferase: plsY (ACKRLN_03150).
  D-Ribulose 5-phosphate <=> D-Xylulose 5-phosphate (R01529, EC 5.1.3.1). Catalysed by ribulose-phosphate 3-epimerase: rpe (ACKRLN_04955).
  D-Fructose 1,6-bisphosphate <=> Glycerone phosphate + D-Glyceraldehyde 3-phosphate (R01068, EC 4.1.2.13). Catalysed by fructose-bisphosphate aldolase, class II: fba (ACKRLN_03945).
  D-Glyceraldehyde 3-phosphate <=> Glycerone phosphate (R01015, EC 5.3.1.1). Catalysed by triosephosphate isomerase (TIM): tpiA (ACKRLN_02690).
  D-Glyceraldehyde 3-phosphate <=> 3-Phospho-D-glyceroyl phosphate. D-Glyceraldehyde 3-phosphate + Orthophosphate + NAD+ <=> 3-Phospho-D-glyceroyl phosphate + NADH + H+ (R01061, EC 1.2.1.12). Catalysed by glyceraldehyde 3-phosphate dehydrogenase (phosphorylating): gap (ACKRLN_02680).
  D-Glyceraldehyde 3-phosphate + D-Fructose 6-phosphate <=> D-Erythrose 4-phosphate + D-Xylulose 5-phosphate. D-Fructose 6-phosphate + D-Glyceraldehyde 3-phosphate <=> D-Erythrose 4-phosphate + D-Xylulose 5-phosphate (R01067, EC 2.2.1.1). Catalysed by transketolase: tkt (ACKRLN_06875).
  D-Glyceraldehyde 3-phosphate + Sedoheptulose 7-phosphate <=> D-Xylulose 5-phosphate + D-Ribose 5-phosphate. Sedoheptulose 7-phosphate + D-Glyceraldehyde 3-phosphate <=> D-Ribose 5-phosphate + D-Xylulose 5-phosphate (R01641, EC 2.2.1.1). Catalysed by transketolase: tkt.
  D-Ribose 5-phosphate <=> D-Ribulose 5-phosphate (R01056, EC 5.3.1.6). Catalysed by ribose 5-phosphate isomerase B: rpiB (ACKRLN_03425).
  D-Glyceraldehyde 3-phosphate + Sedoheptulose 7-phosphate <=> D-Erythrose 4-phosphate + D-Fructose 6-phosphate. Sedoheptulose 7-phosphate + D-Glyceraldehyde 3-phosphate <=> D-Erythrose 4-phosphate + D-Fructose 6-phosphate (R08575, EC 2.2.1.2). Catalysed by transaldolase: fsa (ACKRLN_06880).
  D-Glucose 6-phosphate <=> D-Glucose. ATP + D-Glucose <=> ADP + D-Glucose 6-phosphate (R00299, EC 2.7.1.2). Catalysed by glucokinase: ACKRLN_03030.
  Starch <=> D-Glucose 1-phosphate. Starch + Orthophosphate <=> Amylose + D-Glucose 1-phosphate (R02111, EC 2.4.1.1). Catalysed by 4-alpha-glucanotransferase: malQ (ACKRLN_00770); pullulanase: pulA (ACKRLN_02915).
  L-Threonine <=> 2-Oxobutanoate. L-Threonine <=> 2-Oxobutanoate + Ammonia (R00996, EC 4.3.1.19). Catalysed by threonine dehydratase: ilvA.
  Aminofructose 6-phosphate <=> Iminoerythrose 4-phosphate. Aminofructose 6-phosphate + D-Ribose 5-phosphate <=> Iminoerythrose 4-phosphate + Sedoheptulose 7-phosphate (R06590, EC 2.2.1.1). Catalysed by transketolase: tkt.
  IMP <=> 1-(5'-Phosphoribosyl)-5-formamido-4-imidazolecarboxamide. IMP + H2O <=> 1-(5'-Phosphoribosyl)-5-formamido-4-imidazolecarboxamide (R01127, EC 3.5.4.10). Catalysed by phosphoribosylaminoimidazolecarboxamide formyltransferase / IMP cyclohydrolase: purH (ACKRLN_04710).
  IMP <=> Xanthosine 5'-phosphate. IMP + NAD+ + H2O <=> Xanthosine 5'-phosphate + NADH + H+ (R01130, EC 1.1.1.205). Catalysed by IMP dehydrogenase: guaB (ACKRLN_04700).
  Xanthosine 5'-phosphate <=> Xanthine. Xanthosine 5'-phosphate + Diphosphate <=> Xanthine + 5-Phospho-alpha-D-ribose 1-diphosphate (R02142, EC 2.4.2.22, 2.4.2.8). Catalysed by hypoxanthine phosphoribosyltransferase: hpt (ACKRLN_05245); xanthine phosphoribosyltransferase: ACKRLN_00840.
  Xanthosine <=> Xanthine. Xanthosine + Orthophosphate <=> Xanthine + alpha-D-Ribose 1-phosphate (R02297, EC 2.4.2.1). Catalysed by purine-nucleoside phosphorylase: deoD (ACKRLN_03420).
  L-Asparagine <=> L-Aspartate. ATP + L-Aspartate + Ammonia <=> AMP + Diphosphate + L-Asparagine (R00483, EC 6.3.1.1). Catalysed by aspartate--ammonia ligase: asnA (ACKRLN_05795).
  (S)-Lactate <=> Pyruvate. (S)-Lactate + NAD+ <=> Pyruvate + NADH + H+ (R00703, EC 1.1.1.27). Catalysed by L-lactate dehydrogenase: ACKRLN_02200, ACKRLN_07285.
  5-Phosphoribosylamine <=> 5-Phospho-alpha-D-ribose 1-diphosphate. 5-Phosphoribosylamine + Diphosphate + L-Glutamate <=> L-Glutamine + 5-Phospho-alpha-D-ribose 1-diphosphate + H2O (R01072, EC 2.4.2.14). Catalysed by amidophosphoribosyltransferase: purF (ACKRLN_04720).
  beta-D-Glucose <=> beta-D-Glucose 6-phosphate. ATP + beta-D-Glucose <=> ADP + beta-D-Glucose 6-phosphate (R01600, EC 2.7.1.2). Catalysed by glucokinase: ACKRLN_03030.
  alpha-D-Glucose <=> alpha-D-Glucose 6-phosphate. ATP + alpha-D-Glucose <=> ADP + alpha-D-Glucose 6-phosphate (R01786, EC 2.7.1.2). Catalysed by glucokinase: ACKRLN_03030.
  5'-Phosphoribosylglycinamide <=> 5'-Phosphoribosyl-N-formylglycinamide. 10-Formyltetrahydrofolate + 5'-Phosphoribosylglycinamide <=> Tetrahydrofolate + 5'-Phosphoribosyl-N-formylglycinamide (R04325, EC 2.1.2.2). Catalysed by phosphoribosylglycinamide formyltransferase 1: ACKRLN_04715.
  2-(Formamido)-N1-(5'-phosphoribosyl)acetamidine <=> Aminoimidazole ribotide. ATP + 2-(Formamido)-N1-(5'-phosphoribosyl)acetamidine <=> ADP + Orthophosphate + Aminoimidazole ribotide (R04208, EC 6.3.3.1). Catalysed by phosphoribosylformylglycinamidine cyclo-ligase: purM (ACKRLN_04690).
  5-Carboxyamino-1-(5-phospho-D-ribosyl)imidazole <=> 1-(5-Phospho-D-ribosyl)-5-amino-4-imidazolecarboxylate (R07405, EC 5.4.99.18). Catalysed by 5-(carboxyamino)imidazole ribonucleotide mutase: purE (ACKRLN_04695).
  1-(5'-Phosphoribosyl)-5-amino-4-imidazolecarboxamide <=> 1-(5'-Phosphoribosyl)-5-formamido-4-imidazolecarboxamide. 10-Formyltetrahydrofolate + 1-(5'-Phosphoribosyl)-5-amino-4-imidazolecarboxamide <=> Tetrahydrofolate + 1-(5'-Phosphoribosyl)-5-formamido-4-imidazolecarboxamide (R04560, EC 2.1.2.3). Catalysed by phosphoribosylaminoimidazolecarboxamide formyltransferase / IMP cyclohydrolase: purH.

## Other genes on the map
  ppdK (ACKRLN_04525): pyruvate, orthophosphate dikinase [K01006; EC 2.7.9.1]
  plsX (ACKRLN_05015): phosphate acyltransferase [K03621; EC 2.3.1.274]
  ACKRLN_07010: hypothetical protein [K28013; EC 4.3.1.12]

## Modules complete in this genome
  Cysteine biosynthesis, serine => cysteine (M00021)
